A KEGG organism pathway
Organism: Dyella sp. M7H15-1 (Prokaryotes > Bacteria > other Gammaproteobacteria > Dyella) (part 6 of 7)
Derived from the reference map by orthology, which does not show that the pathway is active here.

Further reactions:
  3-Fumarylpyruvate <=> Fumarate + Pyruvate. 3-Fumarylpyruvate + H2O <=> Fumarate + Pyruvate (R01085, EC 3.7.1.20). Catalysed by fumarylpyruvate hydrolase: EO087_09665.
  L-Phenylalanine <=> 2-Phenylacetamide. L-Phenylalanine + Oxygen <=> 2-Phenylacetamide + CO2 (R00698, EC 1.11.1.21). Catalysed by catalase-peroxidase: katG (EO087_03950).
  L-Phenylalanine <=> L-Tyrosine. Tetrahydrobiopterin + L-Phenylalanine + Oxygen <=> Dihydrobiopterin + L-Tyrosine + H2O (R01795, EC 1.14.16.1). Catalysed by phenylalanine-4-hydroxylase: EO087_11935.
  Mandelonitrile <=> Prunasin. Prunasin + H2O <=> Mandelonitrile + D-Glucose (R02558, EC 3.2.1.21). Catalysed by beta-glucosidase: EO087_07340.
  Prunasin <=> Amygdalin. Prunasin + D-Glucose <=> Amygdalin + H2O (R02985, EC 3.2.1.21). Catalysed by beta-glucosidase: EO087_07340.
  Quercetin <=> Isoquercitrin. Isoquercitrin + H2O <=> Quercetin + beta-D-Glucose (R13065, EC 3.2.1.21). Catalysed by beta-glucosidase: EO087_07340.
  4-Coumaryl alcohol <=> p-Hydroxyphenyl lignin (R04007, EC 1.11.1.21). Catalysed by catalase-peroxidase: katG.
  Coniferyl alcohol <=> Guaiacyl lignin (R02596, EC 1.11.1.21). Catalysed by catalase-peroxidase: katG.
  Sinapyl alcohol <=> Syringyl lignin (R03919, EC 1.11.1.21). Catalysed by catalase-peroxidase: katG.
  Itaconate <=> Itaconyl-CoA. ATP + Itaconate + CoA <=> ADP + Orthophosphate + Itaconyl-CoA (R02404, EC 6.2.1.5). Catalysed by succinyl-CoA synthetase alpha subunit: sucD; succinyl-CoA synthetase beta subunit: EO087_10165.
  2-Aminomuconate <=> gamma-Oxalocrotonate. 2-Aminomuconate + H2O <=> gamma-Oxalocrotonate + Ammonia (R03887, EC 3.5.99.5). Catalysed by 2-aminomuconate deaminase: EO087_08405.
  D-Fructose 6-phosphate <=> D-Fructose 1,6-bisphosphate. Diphosphate + D-Fructose 6-phosphate <=> Orthophosphate + D-Fructose 1,6-bisphosphate (R00764, EC 2.7.1.90). Catalysed by ATP-dependent phosphofructokinase / diphosphate-dependent phosphofructokinase: EO087_09090.
  GTP <=> GMP. GTP + H2O <=> GMP + Diphosphate (R00426, EC 3.6.1.9). Catalysed by nucleoside triphosphate diphosphatase: EO087_14845.
  GTP <=> Guanosine 3'-diphosphate 5'-triphosphate. ATP + GTP <=> AMP + Guanosine 3'-diphosphate 5'-triphosphate (R00429, EC 2.7.6.5). Catalysed by GTP pyrophosphokinase: EO087_15665; GTP diphosphokinase / guanosine-3',5'-bis(diphosphate) 3'-diphosphatase: EO087_10370.
  Guanosine 3'-diphosphate 5'-triphosphate <=> Guanosine 3',5'-bis(diphosphate). Guanosine 3'-diphosphate 5'-triphosphate + H2O <=> Guanosine 3',5'-bis(diphosphate) + Orthophosphate (R03409, EC 3.6.1.11, 3.6.1.40). Catalysed by exopolyphosphatase / guanosine-5'-triphosphate,3'-diphosphate pyrophosphatase: EO087_02900.
  Guanosine 3',5'-bis(diphosphate) <=> GDP. Guanosine 3',5'-bis(diphosphate) + H2O <=> GDP + Diphosphate (R00336, EC 3.1.7.2). Catalysed by GTP diphosphokinase / guanosine-3',5'-bis(diphosphate) 3'-diphosphatase: EO087_10370.
  GDP <=> GTP. GTP + Pyruvate <=> GDP + Phosphoenolpyruvate (R00430, EC 2.7.1.40). Catalysed by pyruvate kinase: pyk.
  Guanine <=> GMP. GMP + Diphosphate <=> Guanine + 5-Phospho-alpha-D-ribose 1-diphosphate (R01229, EC 2.4.2.8). Catalysed by hypoxanthine phosphoribosyltransferase: EO087_14645.
  Xanthine <=> Xanthosine 5'-phosphate. Xanthosine 5'-phosphate + Diphosphate <=> Xanthine + 5-Phospho-alpha-D-ribose 1-diphosphate (R02142, EC 2.4.2.8). Catalysed by hypoxanthine phosphoribosyltransferase: EO087_14645.
  Xanthosine 5'-phosphate <=> Xanthosine. Xanthosine 5'-phosphate + H2O <=> Xanthosine + Orthophosphate (R02719, EC 3.1.3.5). Catalysed by 5'-nucleotidase: EO087_07120; 5'/3'-nucleotidase: surE.
  dGTP <=> dGMP. dGTP + H2O <=> dGMP + Diphosphate (R01855, EC 3.6.1.-). Catalysed by XTP/dITP diphosphohydrolase: rdgB (EO087_10440).
  Deoxyguanosine <=> dGMP. dGMP + H2O <=> Deoxyguanosine + Orthophosphate (R01968, EC 3.1.3.5). Catalysed by 5'-nucleotidase: EO087_07120; 5'/3'-nucleotidase: surE.
  Dihydrofolate <=> Folate. Dihydrofolate + NAD+ <=> Folate + NADH + H+ (R02235, EC 1.5.1.3). Catalysed by dihydrofolate reductase: EO087_04650.
  Folate <=> Tetrahydrofolate. Tetrahydrofolate + 2 NAD+ <=> Folate + 2 NADH + 2 H+ (R00937, EC 1.5.1.3). Catalysed by dihydrofolate reductase: EO087_04650.
  Folinic acid <=> 5,10-Methenyltetrahydrofolate. ATP + Folinic acid + H+ <=> ADP + Orthophosphate + 5,10-Methenyltetrahydrofolate (R02301, EC 6.3.3.2). Catalysed by 5-formyltetrahydrofolate cyclo-ligase: EO087_10495.
  Tetrahydrofolate <=> 10-Formyltetrahydrofolate. L-Methionyl-tRNA + 10-Formyltetrahydrofolate <=> Tetrahydrofolate + N-Formylmethionyl-tRNA (R03940, EC 2.1.2.9). Catalysed by methionyl-tRNA formyltransferase: EO087_12495.
  Tetrahydrofolate <=> 5,10-Methenyltetrahydrofolate. 5'-Phosphoribosylglycinamide + 5,10-Methenyltetrahydrofolate + H2O <=> 5'-Phosphoribosyl-N-formylglycinamide + Tetrahydrofolate (R04326, EC 2.1.2.2). Catalysed by phosphoribosylglycinamide formyltransferase 1: EO087_01510.
  Folate <=> Tetrahydrofolate. Tetrahydrofolate + 2 NADP+ <=> Folate + 2 NADPH + 2 H+ (R00940, EC 1.5.1.3). Catalysed by dihydrofolate reductase: EO087_04650.
  Dihydrofolate <=> Folate. Dihydrofolate + NADP+ <=> Folate + NADPH + H+ (R02236, EC 1.5.1.3). Catalysed by dihydrofolate reductase: EO087_04650.
  Thiosulfate <=> Sulfite. Thiosulfate + Cyanide ion <=> Sulfite + Thiocyanate (R01931, EC 2.8.1.1). Catalysed by thiosulfate/3-mercaptopyruvate sulfurtransferase: EO087_02405.
  P1,P4-Bis(5'-adenosyl)tetraphosphate <=> ADP. P1,P4-Bis(5'-adenosyl)tetraphosphate + H2O <=> 2 ADP (R00125, EC 3.6.1.41). Catalysed by bis(5'-nucleosyl)-tetraphosphatase (symmetrical): EO087_08850.
  AMP <=> Adenine. AMP + H2O <=> Adenine + D-Ribose 5-phosphate (R00182, EC 3.2.2.4). Catalysed by AMP nucleosidase: EO087_13585; pyrimidine/purine-5'-nucleotide nucleosidase: EO087_04685.
  AMP <=> Adenosine. ATP + Adenosine <=> ADP + AMP (R00185, EC 2.7.1.20). Catalysed by adenosine kinase: EO087_01220.
  Adenosine <=> Adenine. Adenosine + Orthophosphate <=> Adenine + alpha-D-Ribose 1-phosphate (R01561, EC 2.4.2.1). Catalysed by purine-nucleoside/S-methyl-5'-thioadenosine phosphorylase / adenosine deaminase: pgeF.
  AMP <=> Adenine. AMP + Diphosphate <=> Adenine + 5-Phospho-alpha-D-ribose 1-diphosphate (R00190, EC 2.4.2.7). Catalysed by adenine phosphoribosyltransferase: EO087_04635.
  ATP <=> AMP. ATP + H2O <=> AMP + Diphosphate (R00087, EC 3.6.1.9). Catalysed by nucleoside triphosphate diphosphatase: EO087_14845.
  dATP <=> dADP. dATP + Pyruvate <=> dADP + Phosphoenolpyruvate (R01138, EC 2.7.1.40). Catalysed by pyruvate kinase: pyk.
  dADP <=> dAMP. ATP + dAMP <=> ADP + dADP (R01547, EC 2.7.4.3). Catalysed by adenylate kinase: EO087_09085.
  dAMP <=> Deoxyadenosine. dAMP + H2O <=> Deoxyadenosine + Orthophosphate (R02088, EC 3.1.3.5). Catalysed by 5'-nucleotidase: EO087_07120; 5'/3'-nucleotidase: surE.
  Deoxyadenosine <=> Deoxyinosine. Deoxyadenosine + H2O <=> Deoxyinosine + Ammonia (R02556, EC 3.5.4.4). Catalysed by adenosine deaminase: EO087_05660.
  L-Methionine <=> L-Methionine S-oxide. L-Methionine + Thioredoxin disulfide + H2O <=> L-Methionine S-oxide + Thioredoxin (R02025, EC 1.8.4.14). Catalysed by L-methionine (R)-S-oxide reductase: EO087_12680.
  Cob(I)yrinate a,c diamide <=> Adenosyl cobyrinate a,c diamide. Cob(I)yrinate a,c diamide + ATP <=> Adenosyl cobyrinate a,c diamide + Triphosphate (R05220, EC 2.5.1.17). Catalysed by cob(I)alamin adenosyltransferase: EO087_08810.
  1-(5'-Phosphoribosyl)-5-amino-4-imidazolecarboxamide <=> 5-Amino-4-imidazolecarboxyamide. 1-(5'-Phosphoribosyl)-5-amino-4-imidazolecarboxamide + Diphosphate <=> 5-Amino-4-imidazolecarboxyamide + 5-Phospho-alpha-D-ribose 1-diphosphate (R04378, EC 2.4.2.7). Catalysed by adenine phosphoribosyltransferase: EO087_04635.
  IMP <=> Hypoxanthine. IMP + Diphosphate <=> Hypoxanthine + 5-Phospho-alpha-D-ribose 1-diphosphate (R01132, EC 2.4.2.8). Catalysed by hypoxanthine phosphoribosyltransferase: EO087_14645.
  Dimethylallyl diphosphate <=> tRNA containing 6-isopentenyladenosine. Dimethylallyl diphosphate + tRNA adenine <=> Diphosphate + tRNA containing 6-isopentenyladenosine (R01122, EC 2.5.1.75). Catalysed by tRNA dimethylallyltransferase: miaA (EO087_04945).
  3-Methyl-2-oxobutanoic acid <=> L-Valine. L-Valine + Pyruvate <=> 3-Methyl-2-oxobutanoic acid + L-Alanine (R01215, EC 2.6.1.66). Catalysed by alanine-synthesizing transaminase: EO087_12820.
  3-Methyl-2-oxobutanoic acid <=> L-Valine. L-Valine + H2O + NAD+ <=> 3-Methyl-2-oxobutanoic acid + Ammonia + NADH + H+ (R01434, EC 1.4.1.9). Catalysed by leucine dehydrogenase: EO087_15980.
  3-Methyl-2-oxobutanoic acid <=> [Dihydrolipoyllysine-residue (2-methylpropanoyl)transferase] S-(2-methylpropanoyl)dihydrolipoyllysine. 3-Methyl-2-oxobutanoic acid + Enzyme N6-(lipoyl)lysine <=> [Dihydrolipoyllysine-residue (2-methylpropanoyl)transferase] S-(2-methylpropanoyl)dihydrolipoyllysine + CO2 (R01701, EC 1.2.4.4). Catalysed by 2-oxoisovalerate dehydrogenase E1 component subunit alpha: pdhA; 2-oxoisovalerate dehydrogenase E1 component subunit beta: EO087_02000; 2-oxoisovalerate dehydrogenase E1 component: EO087_03655.
  2-Oxobutanoate <=> 2-(alpha-Hydroxypropyl)thiamine diphosphate. 2-Oxobutanoate + Thiamin diphosphate <=> 2-(alpha-Hydroxypropyl)thiamine diphosphate + CO2 (R10996, EC 1.2.4.4). Catalysed by 2-oxoisovalerate dehydrogenase E1 component subunit alpha: pdhA; 2-oxoisovalerate dehydrogenase E1 component subunit beta: EO087_02000; 2-oxoisovalerate dehydrogenase E1 component: EO087_03655.
  2-(alpha-Hydroxypropyl)thiamine diphosphate <=> Enzyme N6-(S-propyldihydrolipoyl)lysine. 2-(alpha-Hydroxypropyl)thiamine diphosphate + Enzyme N6-(lipoyl)lysine <=> Enzyme N6-(S-propyldihydrolipoyl)lysine + Thiamin diphosphate (R10997, EC 1.2.4.4). Catalysed by 2-oxoisovalerate dehydrogenase E1 component subunit alpha: pdhA; 2-oxoisovalerate dehydrogenase E1 component subunit beta: EO087_02000; 2-oxoisovalerate dehydrogenase E1 component: EO087_03655.
  (S)-3-Methyl-2-oxopentanoic acid <=> L-Isoleucine. L-Isoleucine + NAD+ + H2O <=> (S)-3-Methyl-2-oxopentanoic acid + Ammonia + NADH + H+ (R02196, EC 1.4.1.9). Catalysed by leucine dehydrogenase: EO087_15980.
  (S)-3-Methyl-2-oxopentanoic acid <=> [Dihydrolipoyllysine-residue (2-methylpropanoyl)transferase] S-(2-methylbutanoyl)dihydrolipoyllysine. (S)-3-Methyl-2-oxopentanoic acid + Enzyme N6-(lipoyl)lysine <=> [Dihydrolipoyllysine-residue (2-methylpropanoyl)transferase] S-(2-methylbutanoyl)dihydrolipoyllysine + CO2 (R04225, EC 1.2.4.4). Catalysed by 2-oxoisovalerate dehydrogenase E1 component subunit alpha: pdhA; 2-oxoisovalerate dehydrogenase E1 component subunit beta: EO087_02000; 2-oxoisovalerate dehydrogenase E1 component: EO087_03655.
  (S)-2-Methylbutanoyl-CoA <=> [Dihydrolipoyllysine-residue (2-methylpropanoyl)transferase] S-(2-methylbutanoyl)dihydrolipoyllysine. (S)-2-Methylbutanoyl-CoA + Enzyme N6-(dihydrolipoyl)lysine <=> CoA + [Dihydrolipoyllysine-residue (2-methylpropanoyl)transferase] S-(2-methylbutanoyl)dihydrolipoyllysine (R03174, EC 2.3.1.168). Catalysed by 2-oxoisovalerate dehydrogenase E2 component (dihydrolipoyl transacylase): EO087_01995.
  D-Fructose <=> D-Fructose 6-phosphate. ATP + D-Fructose <=> ADP + D-Fructose 6-phosphate (R00760, EC 2.7.1.4). Catalysed by fructokinase: EO087_10210.
  D-Fructose 1-phosphate <=> Glycerone phosphate. D-Fructose 1-phosphate <=> Glycerone phosphate + D-Glyceraldehyde (R02568, EC 4.1.2.13). Catalysed by fructose-bisphosphate aldolase, class I: EO087_06410.
  D-Mannose <=> D-Mannose 6-phosphate. Protein N(pi)-phospho-L-histidine + D-Mannose <=> Protein histidine + D-Mannose 6-phosphate (R02630, EC 2.7.1.191). Catalysed by mannose PTS system EIIA component: EO087_01445.
  beta-D-Glucose <=> beta-D-Glucose 6-phosphate. ATP + beta-D-Glucose <=> ADP + beta-D-Glucose 6-phosphate (R01600, EC 2.7.1.2). Catalysed by glucokinase: glk.
  CTP <=> CMP. CTP + H2O <=> CMP + Diphosphate (R00515, EC 3.6.1.9, 3.6.1.-). Catalysed by nucleoside triphosphate diphosphatase: EO087_14845; nucleoside triphosphate pyrophosphatase: EO087_09775.
  CMP <=> Cytosine. CMP + H2O <=> Cytosine + D-Ribose 5-phosphate (R00510, EC 3.2.2.10). Catalysed by pyrimidine/purine-5'-nucleotide nucleosidase: EO087_04685.
  CMP <=> Cytidine. CMP + H2O <=> Cytidine + Orthophosphate (R00511, EC 3.1.3.5). Catalysed by 5'-nucleotidase: EO087_07120; 5'/3'-nucleotidase: surE.
  CDP <=> CMP. ATP + CMP <=> ADP + CDP (R00512, EC 2.7.4.25). Catalysed by CMP/dCMP kinase: EO087_03120.
  dCTP <=> dUTP. dCTP + H2O <=> dUTP + Ammonia (R02325, EC 3.5.4.13). Catalysed by dCTP deaminase: EO087_02185.
  dUDP <=> dUMP. ATP + dUMP <=> ADP + dUDP (R02098, EC 2.7.4.9). Catalysed by dTMP kinase: EO087_07670.
  L-Serine <=> Dehydroalanine. L-Serine <=> Dehydroalanine + H2O (R00590, EC 4.3.1.17). Catalysed by L-serine dehydratase: EO087_09955.
  L-Serine <=> L-Cysteine. L-Serine + Hydrogen sulfide <=> L-Cysteine + H2O (R00891, EC 4.2.1.22). Catalysed by cystathionine beta-synthase: EO087_08555.
  L-Serine <=> 5,10-Methylenetetrahydromethanopterin. L-Serine + 5,6,7,8-Tetrahydromethanopterin <=> 5,10-Methylenetetrahydromethanopterin + Glycine + H2O (R09099, EC 2.1.2.1). Catalysed by glycine hydroxymethyltransferase: EO087_07440.
  Chitin <=> N-Acetyl-D-glucosamine. Chitin + H2O <=> N-Acetyl-D-glucosamine + Chitin (R01206, EC 3.2.1.14). Catalysed by chitinase: EO087_05020.
  N-Acetyl-D-glucosamine <=> N-Acetyl-alpha-D-glucosamine 1-phosphate. N-Acetyl-D-glucosamine + ATP <=> N-Acetyl-alpha-D-glucosamine 1-phosphate + ADP (R08968, EC 2.7.1.162, 2.7.1.-). Catalysed by N-acetylmuramate 1-kinase: EO087_01090.
  Chitin <=> Chitobiose. Chitin + H2O <=> Chitobiose + Chitin (R02334, EC 3.2.1.14). Catalysed by chitinase: EO087_05020.
  Chitobiose <=> N-Acetyl-D-glucosamine. Chitobiose + H2O <=> 2 N-Acetyl-D-glucosamine (R00022, EC 3.2.1.52). Catalysed by beta-N-acetylhexosaminidase: nagZ (EO087_14640).
  Uroporphyrinogen I <=> Coproporphyrinogen I. Uroporphyrinogen I <=> Coproporphyrinogen I + 4 CO2 (R04972, EC 4.1.1.37). Catalysed by uroporphyrinogen decarboxylase: EO087_15710.
  Heme <=> Heme O. Heme + H2O + trans,trans-Farnesyl diphosphate <=> Heme O + Diphosphate (R07411, EC 2.5.1.141). Catalysed by heme o synthase: EO087_13670.
  L-Proline <=> Hydroxyproline. L-Proline + 2-Oxoglutarate + Oxygen <=> Hydroxyproline + Succinate + CO2 (R01252, EC 1.14.11.2). Catalysed by prolyl 4-hydroxylase: EO087_09110, EO087_09635, EO087_11875.
  Hydroxyproline <=> L-1-Pyrroline-3-hydroxy-5-carboxylate. Hydroxyproline + NAD+ <=> L-1-Pyrroline-3-hydroxy-5-carboxylate + NADH + H+ (R03291, EC 1.5.1.2). Catalysed by pyrroline-5-carboxylate reductase: EO087_15755.
  Hydroxyproline <=> L-1-Pyrroline-3-hydroxy-5-carboxylate. Hydroxyproline + NADP+ <=> L-1-Pyrroline-3-hydroxy-5-carboxylate + NADPH + H+ (R03293, EC 1.5.1.2). Catalysed by pyrroline-5-carboxylate reductase: EO087_15755.
  alpha-D-Ribose 1-phosphate <=> D-Ribose 5-phosphate (R01057, EC 5.4.2.2). Catalysed by phosphomannomutase / phosphoglucomutase: EO087_12315, EO087_14120.
  UMP <=> UTP. UTP + H2O <=> UMP + Diphosphate (R00662, EC 3.6.1.9, 3.6.1.-). Catalysed by nucleoside triphosphate diphosphatase: EO087_14845; nucleoside triphosphate pyrophosphatase: EO087_09775.
  UMP <=> Uridine. UMP + H2O <=> Uridine + Orthophosphate (R00963, EC 3.1.3.5). Catalysed by 5'-nucleotidase: EO087_07120; 5'/3'-nucleotidase: surE.
  UMP <=> Uracil. UMP + Diphosphate <=> Uracil + 5-Phospho-alpha-D-ribose 1-diphosphate (R00966, EC 2.4.2.9). Catalysed by uracil phosphoribosyltransferase: EO087_01025.
  UMP <=> Uracil. UMP + H2O <=> Uracil + D-Ribose 5-phosphate (R12955, EC 3.2.2.10). Catalysed by pyrimidine/purine-5'-nucleotide nucleosidase: EO087_04685.
  Riboflavin <=> FMN. FMN + H2O <=> Riboflavin + Orthophosphate (R00548, EC 3.1.3.102). Catalysed by FMN hydrolase / 5-amino-6-(5-phospho-D-ribitylamino)uracil phosphatase: EO087_14475.
  Thiamin diphosphate <=> Thiamin monophosphate. Thiamin diphosphate + H2O <=> Thiamin monophosphate + Orthophosphate (R00615, EC 3.6.1.-). Catalysed by ribosome biogenesis GTPase / thiamine phosphate phosphatase: rsgA.
  Thiamin diphosphate <=> Thiamin triphosphate. Thiamin diphosphate + ADP <=> Thiamin triphosphate + AMP (R11319, EC 2.7.4.3). Catalysed by adenylate kinase: EO087_09085.
  1-Phosphatidyl-D-myo-inositol <=> Inositol 1-phosphate. 1-Phosphatidyl-D-myo-inositol + H2O <=> Inositol 1-phosphate + 1,2-Diacyl-sn-glycerol (R03332, EC 3.1.4.3). Catalysed by phospholipase C: EO087_09870, EO087_10465.
  Inositol 1-phosphate <=> myo-Inositol. Inositol 1-phosphate + H2O <=> myo-Inositol + Orthophosphate (R01185, EC 3.1.3.25). Catalysed by myo-inositol-1(or 4)-monophosphatase: EO087_04010.
  Menaquinone <=> Menaquinol. Menaquinone + H+ + NADH <=> Menaquinol + NAD+ (R02964, EC 1.6.5.2). Catalysed by NAD(P)H dehydrogenase (quinone): EO087_15120.
  2-Polyprenyl-6-methoxyphenol <=> 2-Polyprenyl-6-methoxy-1,4-benzoquinone. 2-Polyprenyl-6-methoxyphenol + Oxygen <=> 2-Polyprenyl-6-methoxy-1,4-benzoquinone + H2O (R08773, EC 1.14.13.-). Catalysed by 2-octaprenyl-6-methoxyphenol hydroxylase: EO087_08800.
  2-Polyprenyl-6-methoxy-1,4-benzoquinone <=> 2-Polyprenyl-3-methyl-6-methoxy-1,4-benzoquinone. 2-Polyprenyl-6-methoxy-1,4-benzoquinone + S-Adenosyl-L-methionine <=> 2-Polyprenyl-3-methyl-6-methoxy-1,4-benzoquinone + S-Adenosyl-L-homocysteine (R08774). Catalysed by demethylmenaquinone methyltransferase / 2-methoxy-6-polyprenyl-1,4-benzoquinol methylase: ubiE.
  2-Polyprenyl-3-methyl-6-methoxy-1,4-benzoquinone <=> 2-Polyprenyl-3-methyl-5-hydroxy-6-methoxy-1,4-benzoquinone. 2-Polyprenyl-3-methyl-6-methoxy-1,4-benzoquinone + Reduced acceptor + Oxygen <=> 2-Polyprenyl-3-methyl-5-hydroxy-6-methoxy-1,4-benzoquinone + Acceptor + H2O (R08775, EC 1.14.13.-). Catalysed by 3-demethoxyubiquinol 3-hydroxylase: coq7.
  Links Ubiquinol and Ubiquinone. 2 Ubiquinol + Oxygen + 8 H+ <=> 2 Ubiquinone + 2 H2O + 8 H+ (R11335, EC 7.1.1.3). Catalysed by cytochrome o ubiquinol oxidase subunit II: cyoA (EO087_03420), cyoA (EO087_08500); cytochrome o ubiquinol oxidase subunit I: cyoB (EO087_03425), cyoB (EO087_08495).
  meso-2,6-Diaminoheptanedioate <=> UDP-N-acetylmuramoyl-L-alanyl-gamma-D-glutamyl-meso-2,6-diaminopimelate. ATP + UDP-N-acetylmuramoyl-L-alanyl-D-glutamate + meso-2,6-Diaminoheptanedioate <=> ADP + Orthophosphate + UDP-N-acetylmuramoyl-L-alanyl-gamma-D-glutamyl-meso-2,6-diaminopimelate (R02788, EC 6.3.2.13). Catalysed by UDP-N-acetylmuramoyl-L-alanyl-D-glutamate--2,6-diaminopimelate ligase: EO087_08920.
  UDP-N-acetylmuramoyl-L-alanyl-gamma-D-glutamyl-meso-2,6-diaminopimelate <=> UDP-N-acetylmuramoyl-L-alanyl-D-glutamyl-6-carboxy-L-lysyl-D-alanyl-D-alanine. ATP + UDP-N-acetylmuramoyl-L-alanyl-gamma-D-glutamyl-meso-2,6-diaminopimelate + D-Alanyl-D-alanine <=> ADP + Orthophosphate + UDP-N-acetylmuramoyl-L-alanyl-D-glutamyl-6-carboxy-L-lysyl-D-alanyl-D-alanine (R04617, EC 6.3.2.10). Catalysed by UDP-N-acetylmuramoyl-tripeptide--D-alanyl-D-alanine ligase: EO087_08915.
  UDP-N-acetylmuramoyl-L-alanyl-D-glutamyl-6-carboxy-L-lysyl-D-alanyl-D-alanine <=> Undecaprenyl-diphospho-N-acetylmuramoyl-L-alanyl-D-glutamyl-meso-2,6-diaminopimeloyl-D-alanyl-D-alanine. UDP-N-acetylmuramoyl-L-alanyl-D-glutamyl-6-carboxy-L-lysyl-D-alanyl-D-alanine + di-trans,poly-cis-Undecaprenyl phosphate <=> UMP + Undecaprenyl-diphospho-N-acetylmuramoyl-L-alanyl-D-glutamyl-meso-2,6-diaminopimeloyl-D-alanyl-D-alanine (R05630, EC 2.7.8.13). Catalysed by phospho-N-acetylmuramoyl-pentapeptide-transferase: EO087_08910.
  Undecaprenyl-diphospho-N-acetylmuramoyl-L-alanyl-D-glutamyl-meso-2,6-diaminopimeloyl-D-alanyl-D-alanine <=> Undecaprenyl-diphospho-N-acetylmuramoyl-(N-acetylglucosamine)-L-alanyl-D-glutamyl-meso-2,6-diaminopimeloyl-D-alanyl-D-alanine. Undecaprenyl-diphospho-N-acetylmuramoyl-L-alanyl-D-glutamyl-meso-2,6-diaminopimeloyl-D-alanyl-D-alanine + UDP-N-acetyl-alpha-D-glucosamine <=> Undecaprenyl-diphospho-N-acetylmuramoyl-(N-acetylglucosamine)-L-alanyl-D-glutamyl-meso-2,6-diaminopimeloyl-D-alanyl-D-alanine + UDP (R05032, EC 2.4.1.227). Catalysed by UDP-N-acetylglucosamine--N-acetylmuramyl-(pentapeptide) pyrophosphoryl-undecaprenol N-acetylglucosamine transferase: murG (EO087_08900).
  UDP-glucose <=> D-Glucose 1-phosphate. UDP-glucose + H2O <=> UMP + D-Glucose 1-phosphate (R00287, EC 3.6.1.9). Catalysed by nucleoside triphosphate diphosphatase: EO087_14845.
  alpha,alpha-Trehalose <=> D-Glucose. alpha,alpha-Trehalose + H2O <=> 2 D-Glucose (R00010, EC 3.2.1.28). Catalysed by alpha,alpha-trehalase: treF (EO087_01355).
  alpha,alpha-Trehalose <=> D-Glucose. alpha,alpha-Trehalose + Orthophosphate <=> D-Glucose + beta-D-Glucose 1-phosphate (R02727, EC 2.4.1.64). Catalysed by alpha,alpha-trehalose phosphorylase: pgmB (EO087_10175).
  Cellobiose <=> D-Glucose. Cellobiose + H2O <=> 2 D-Glucose (R00306, EC 3.2.1.21). Catalysed by beta-glucosidase: EO087_07340.
  Cellodextrin <=> Cellobiose. Cellodextrin + (n-2) H2O <=> (n-2) D-Glucose + Cellobiose (R02887, EC 3.2.1.21). Catalysed by beta-glucosidase: EO087_07340.
  beta-D-Glucoside <=> D-Glucose. beta-D-Glucoside + H2O <=> D-Glucose + ROH (R03527, EC 3.2.1.21). Catalysed by beta-glucosidase: EO087_07340.
  O-Succinyl-L-homoserine <=> 2-Oxobutanoate. O-Succinyl-L-homoserine + H2O <=> 2-Oxobutanoate + Succinate + Ammonia (R00999, EC 2.5.1.48). Catalysed by cystathionine gamma-synthase: metB.
  O-Succinyl-L-homoserine <=> L-Homocysteine. O-Succinyl-L-homoserine + Hydrogen sulfide <=> L-Homocysteine + Succinate (R01288, EC 2.5.1.48). Catalysed by cystathionine gamma-synthase: metB.
  Indolepyruvate <=> Indole-3-acetaldehyde. Indolepyruvate <=> Indole-3-acetaldehyde + CO2 (R01974, EC 4.1.1.74). Catalysed by indolepyruvate decarboxylase: EO087_06490.
  L-Formylkynurenine <=> Formylanthranilate. L-Formylkynurenine + H2O <=> Formylanthranilate + L-Alanine (R03936, EC 3.7.1.3). Catalysed by kynureninase: kynU.
  Anthranilate <=> L-Kynurenine. L-Kynurenine + H2O <=> Anthranilate + L-Alanine (R00987, EC 3.7.1.3). Catalysed by kynureninase: kynU.
  3-Hydroxyanthranilate <=> Cinnavalininate. 2 3-Hydroxyanthranilate + 4 Oxygen <=> Cinnavalininate + 2 Superoxide + 2 Hydrogen peroxide + 2 H+ (R02670, EC 1.11.1.21). Catalysed by catalase-peroxidase: katG.
  Nicotinate D-ribonucleotide <=> Nicotinate. Nicotinate D-ribonucleotide + Diphosphate + ADP + Orthophosphate <=> Nicotinate + 5-Phospho-alpha-D-ribose 1-diphosphate + ATP + H2O + H+ (R01724, EC 6.3.4.21). Catalysed by nicotinate phosphoribosyltransferase: pncB (EO087_05030).
  Nicotinate <=> Nicotinamide. Nicotinamide + H2O <=> Nicotinate + Ammonia (R01268, EC 3.5.1.19). Catalysed by nicotinamidase/pyrazinamidase: EO087_02815.
  Nicotinate D-ribonucleotide <=> Deamino-NAD+. Deamino-NAD+ + H2O <=> AMP + Nicotinate D-ribonucleotide (R03004, EC 3.6.1.22, 3.6.1.9). Catalysed by NAD+ diphosphatase: EO087_12440; nucleoside triphosphate diphosphatase: EO087_14845.
  Nicotinate D-ribonucleotide <=> Nicotinate D-ribonucleoside. Nicotinate D-ribonucleotide + H2O <=> Nicotinate D-ribonucleoside + Orthophosphate (R03346, EC 3.1.3.5). Catalysed by 5'-nucleotidase: EO087_07120; 5'/3'-nucleotidase: surE.
  NAD+ <=> NADP+. ATP + NAD+ <=> ADP + NADP+ (R00104, EC 2.7.1.23). Catalysed by NAD+ kinase: EO087_07125.
  NAD+ <=> NADP+. NADPH + NAD+ + H+ <=> NADP+ + NADH + H+ (R13176, EC 7.1.1.1). Catalysed by proton-translocating NAD(P)+ transhydrogenase subunit alpha: EO087_02775, EO087_02795; proton-translocating NAD(P)+ transhydrogenase subunit beta: EO087_02800.
  dGDP <=> dGTP. dGTP + Pyruvate <=> dGDP + Phosphoenolpyruvate (R01858, EC 2.7.1.40). Catalysed by pyruvate kinase: pyk.
  dGDP <=> dGMP. ATP + dGMP <=> ADP + dGDP (R02090, EC 2.7.4.8). Catalysed by guanylate kinase: EO087_10410.
  dCDP <=> dCMP. ATP + dCMP <=> ADP + dCDP (R01665, EC 2.7.4.25). Catalysed by CMP/dCMP kinase: EO087_03120.
  4-Methyl-2-oxopentanoate <=> L-Leucine. L-Leucine + H2O + NAD+ <=> 4-Methyl-2-oxopentanoate + Ammonia + NADH + H+ (R01088, EC 1.4.1.9). Catalysed by leucine dehydrogenase: EO087_15980.
  Links Enzyme N6-(lipoyl)lysine + 4-Methyl-2-oxopentanoate and [Dihydrolipoyllysine-residue (2-methylpropanoyl)transferase] S-(3-methylbutanoyl)dihydrolipoyllysine. 4-Methyl-2-oxopentanoate + Enzyme N6-(lipoyl)lysine <=> [Dihydrolipoyllysine-residue (2-methylpropanoyl)transferase] S-(3-methylbutanoyl)dihydrolipoyllysine + CO2 (R01702, EC 1.2.4.4). Catalysed by 2-oxoisovalerate dehydrogenase E1 component subunit alpha: pdhA; 2-oxoisovalerate dehydrogenase E1 component subunit beta: EO087_02000; 2-oxoisovalerate dehydrogenase E1 component: EO087_03655.
  L-Alanine <=> Pyruvate. L-Alanine + NAD+ + H2O <=> Pyruvate + Ammonia + NADH + H+ (R00396, EC 1.4.1.1). Catalysed by alanine dehydrogenase: ald (EO087_09780).
  L-Alanine <=> D-Alanine (R00401, EC 5.1.1.1). Catalysed by alanine racemase: alr (EO087_08345).
  Indole <=> L-Tryptophan. L-Serine + Indole <=> L-Tryptophan + H2O (R00674, EC 4.2.1.20). Catalysed by tryptophan synthase alpha chain: EO087_05235; tryptophan synthase beta chain: trpB.
  Pyridoxal phosphate <=> Pyridoxamine phosphate. Pyridoxamine phosphate + H2O + Oxygen <=> Pyridoxal phosphate + Ammonia + Hydrogen peroxide (R00277, EC 1.4.3.5). Catalysed by pyridoxamine 5'-phosphate oxidase: pdxH.
  O-Phospho-L-serine <=> L-Cysteine. O-Phospho-L-serine + Hydrogen sulfide <=> L-Cysteine + Orthophosphate (R07274, EC 2.5.1.47). Catalysed by cysteine synthase: cysK.
  dTTP <=> dTMP. dTTP + H2O <=> dTMP + Diphosphate (R11323, EC 3.6.1.9, 3.6.1.-). Catalysed by nucleoside triphosphate diphosphatase: EO087_14845; nucleoside triphosphate pyrophosphatase: EO087_09775.
  dTMP <=> Thymine. dTMP + H2O <=> Thymine + 2-Deoxy-D-ribose 1-phosphate (R12956, EC 3.2.2.10). Catalysed by pyrimidine/purine-5'-nucleotide nucleosidase: EO087_04685.
  Thymidine <=> dTMP. dTMP + H2O <=> Thymidine + Orthophosphate (R01569, EC 3.1.3.5). Catalysed by 5'-nucleotidase: EO087_07120; 5'/3'-nucleotidase: surE.
  7,8-Diaminononanoate <=> 8-Amino-7-(carboxyamino)nonanoate. 7,8-Diaminononanoate + CO2 <=> 8-Amino-7-(carboxyamino)nonanoate (R12933, EC 6.3.3.3). Catalysed by dethiobiotin synthetase: bioD.
  3-Hydroxypimeloyl-CoA <=> 3-Oxopimeloyl-CoA. 3-Hydroxypimeloyl-CoA + NAD+ <=> 3-Oxopimeloyl-CoA + NADH + H+ (R05305, EC 1.1.1.35). Catalysed by 3-hydroxyacyl-CoA dehydrogenase / enoyl-CoA hydratase / 3-hydroxybutyryl-CoA epimerase: EO087_14565; 3-hydroxyacyl-CoA dehydrogenase: EO087_00905.
  3-Oxopimeloyl-CoA <=> Glutaryl-CoA. 3-Oxopimeloyl-CoA + CoA <=> Glutaryl-CoA + Acetyl-CoA (R05586, EC 2.3.1.16). Catalysed by acetyl-CoA acyltransferase: EO087_00900.
  Biotin <=> Biotinyl-5'-AMP. ATP + Biotin <=> Diphosphate + Biotinyl-5'-AMP (R01074, EC 6.3.4.15). Catalysed by BirA family transcriptional regulator, biotin operon repressor / biotin---[acetyl-CoA-carboxylase] ligase: EO087_01650.
  Biotinyl-5'-AMP <=> Holo-[carboxylase]. Biotinyl-5'-AMP + Apo-[carboxylase] <=> AMP + Holo-[carboxylase] (R05145, EC 6.3.4.15). Catalysed by BirA family transcriptional regulator, biotin operon repressor / biotin---[acetyl-CoA-carboxylase] ligase: EO087_01650.
  HCO3- <=> CO2. HCO3- + H+ <=> CO2 + H2O (R10092, EC 4.2.1.1). Catalysed by carbonic anhydrase: EO087_02150, EO087_08400.
  Maltose <=> D-Glucose. Amylose + n D-Glucose <=> n Maltose (R05196, EC 2.4.1.25). Catalysed by 4-alpha-glucanotransferase: malQ.
  S-Adenosyl-L-homocysteine <=> S-Inosyl-L-homocysteine. S-Adenosyl-L-homocysteine + H2O <=> S-Inosyl-L-homocysteine + Ammonia (R00193, EC 3.5.4.28). Catalysed by 5-methylthioadenosine/S-adenosylhomocysteine deaminase: EO087_08280.
  7,8-Dihydrobiopterin <=> Biopterin. 7,8-Dihydrobiopterin + NADP+ <=> Biopterin + NADPH + H+ (R12644, EC 1.5.1.33). Catalysed by pteridine reductase: EO087_14035.
  Tetrahydrobiopterin <=> Biopterin. Tetrahydrobiopterin + 2 NADP+ <=> Biopterin + 2 NADPH + 2 H+ (R01812, EC 1.5.1.33). Catalysed by pteridine reductase: EO087_14035.
  Tetrahydrobiopterin <=> 4a-Hydroxytetrahydrobiopterin. L-Phenylalanine + Tetrahydrobiopterin + Oxygen <=> L-Tyrosine + 4a-Hydroxytetrahydrobiopterin (R07211, EC 1.14.16.1). Catalysed by phenylalanine-4-hydroxylase: EO087_11935.
  4a-Hydroxytetrahydrobiopterin <=> Dihydrobiopterin. 4a-Hydroxytetrahydrobiopterin <=> Dihydrobiopterin + H2O (R04734, EC 4.2.1.96). Catalysed by 4a-hydroxytetrahydrobiopterin dehydratase: EO087_00740.
  Tetrahydrobiopterin <=> 7,8-Dihydrobiopterin. Tetrahydrobiopterin + NADP+ <=> 7,8-Dihydrobiopterin + NADPH + H+ (R11765, EC 1.5.1.3, 1.5.1.33). Catalysed by dihydrofolate reductase: EO087_04650; pteridine reductase: EO087_14035.
  Naringenin <=> Naringenin 7-O-beta-D-glucoside. Naringenin 7-O-beta-D-glucoside + H2O <=> Naringenin + beta-D-Glucose (R13081, EC 3.2.1.21). Catalysed by beta-glucosidase: EO087_07340.
  (S)-4-Hydroxymandelonitrile <=> Dhurrin. Dhurrin + H2O <=> (S)-4-Hydroxymandelonitrile + beta-D-Glucose (R10035, EC 3.2.1.21). Catalysed by beta-glucosidase: EO087_07340.
  S-(Hydroxymethyl)glutathione <=> S-Formylglutathione. S-(Hydroxymethyl)glutathione + NAD+ <=> S-Formylglutathione + NADH + H+ (R06983, EC 1.1.1.284). Catalysed by S-(hydroxymethyl)glutathione dehydrogenase / alcohol dehydrogenase: EO087_04100.

This pathway is Metabolic pathways - Dyella sp. M7H15-1.
KEGG pathway dye01100
